AGORA2 Staphylococcus epidermidis ERR2221338: Butanoate metabolism
Organism: Staphylococcus epidermidis ERR2221338
5 reactions and 8 genes.

1. acetolactate decarboxylase, EC 4.1.1.5
   (S)-2-Acetolactate + proton => (R)-Acetoin + Carbon dioxide  (cytosol)
   Genes: ERR2221338.contigs.RAST.CDS.45
   MetaNetX MNXR79588

2. acetoin dehydrogenase complex, EC 2.3.1.190
   (R)-Acetoin + Coenzyme A + Nicotinamide adenine dinucleotide <=> Acetaldehyde + Acetyl-CoA + proton + Nicotinamide adenine dinucleotide - reduced  (cytosol)
   Genes: ERR2221338.contigs.RAST.CDS.1212 and ERR2221338.contigs.RAST.CDS.1213 and ERR2221338.contigs.RAST.CDS.1211 and ERR2221338.contigs.RAST.CDS.1214
   MetaNetX MNXR9077

3. R R butanediol dehydrogenase, EC 1.1.1.4
   R R 2 3 Butanediol + Nicotinamide adenine dinucleotide <=> (R)-Acetoin + proton + Nicotinamide adenine dinucleotide - reduced  (cytosol)
   Genes: ERR2221338.contigs.RAST.CDS.182
   MetaNetX MNXR79587

4. acyl-CoA dehydrogenase (butanoyl-CoA), EC 1.3.8.1
   crotonoyl-CoA(4-) + proton + Nicotinamide adenine dinucleotide - reduced <=> Butanoyl-CoA + Nicotinamide adenine dinucleotide  (cytosol)
   Genes: ERR2221338.contigs.RAST.CDS.108
   MetaNetX MNXR410

5. (S,S)-Butane-2,3-diol:NAD+ oxidoreductase, EC 1.1.1.76
   (S,S)-2,3-Butanediol + Nicotinamide adenine dinucleotide <=> (S)-Acetoin + proton + Nicotinamide adenine dinucleotide - reduced  (cytosol)
   Genes: ERR2221338.contigs.RAST.CDS.1267
   MetaNetX MNXR7182

Genes: ERR2221338.contigs.RAST.CDS.45, ERR2221338.contigs.RAST.CDS.108, ERR2221338.contigs.RAST.CDS.1212, ERR2221338.contigs.RAST.CDS.1213, ERR2221338.contigs.RAST.CDS.1211, ERR2221338.contigs.RAST.CDS.1214, ERR2221338.contigs.RAST.CDS.182, ERR2221338.contigs.RAST.CDS.1267